# D-Amino acid metabolism - Enterobacter sp. E20
KEGG pathway enx00470
Organism: Enterobacter sp. E20 (Prokaryotes > Bacteria > Enterobacteria > Enterobacter)
Derived from the reference map by orthology, which does not show that the pathway is active here.
Only part of this genome's gene assignments is listed here.
Class: Metabolism > Metabolism of other amino acids

Reactions:
- L-Alanine <=> D-Alanine (R00401, EC 5.1.1.1). Catalysed by alanine racemase: alr (NI40_001430).
- D-Glutamate => UDP-N-acetylmuramoyl-L-alanyl-D-glutamate. ATP + UDP-N-acetylmuramoyl-L-alanine + D-Glutamate <=> ADP + Orthophosphate + UDP-N-acetylmuramoyl-L-alanyl-D-glutamate (R02783, EC 6.3.2.9). Catalysed by UDP-N-acetylmuramoylalanine--D-glutamate ligase: murD (NI40_003505).
- D-Cysteine => Pyruvate. D-Cysteine + H2O <=> Hydrogen sulfide + Ammonia + Pyruvate (R01874, EC 4.4.1.15). Catalysed by D-cysteine desulfhydrase: NI40_014020.
- LL-2,6-Diaminoheptanedioate <=> meso-2,6-Diaminoheptanedioate (R02735, EC 5.1.1.7). Catalysed by diaminopimelate epimerase: dapF (NI40_021340).
- meso-2,6-Diaminoheptanedioate => L-Lysine. meso-2,6-Diaminoheptanedioate <=> L-Lysine + CO2 (R00451, EC 4.1.1.20). Catalysed by diaminopimelate decarboxylase: NI40_017965.
